SRR9274953.asm1 (Gibbons-Lab/2021_microbiome_course_data): Redox Metabolism
Organism: an organism or community that the file does not name
5 reactions and 5 genes.
The model file names no subsystems; reactions are grouped by the subsystem or pathway that their identifiers have in BiGG, VMH, KEGG or MetaCyc, so a group may be only a fragment of its pathway.

- Formaldehyde + H2O + NAD+ => Formate + 2 H+ + NADH in the cytosol. Aldehyde dehydrogenase  formaldehyde  NAD (EC 1.2.1.46), encoded by k141_473_110 or k141_473_145 or k141_97_1.
- ATP + CoA + Formate <=> AMP + Formyl-CoA(4-) + Diphosphate in the cytosol. FORMCOAL, no gene assigned.
- Formyl-CoA(4-) + H2O => CoA + Formate + H+ in the cytosol. Formyl coa hydrolase (EC 3.1.2.10), encoded by k141_298_59.
- Carboxymycobactin T (R=8 carbon, final carbon is carboxyl group) [cytosol] + Iron (Fe3+) [extracellular space] => Iron(III) chelated carboxymycobactin T (R=8 carbon, final carbon is carboxyl group) [cytosol]. CMCBTFL, encoded by k141_196_29.
- Iron(III) chelated carboxymycobactin T (R=8 carbon, final carbon is carboxyl group) => Carboxymycobactin T (R=8 carbon, final carbon is carboxyl group) + Iron (Fe3+) + H+ in the cytosol. CMCBTFU, encoded by k141_196_29.